GCF_027695885.1 (pascalaldo/bigg_models_data): Glycerophospholipid metabolism
Organism: an organism or community that the file does not name
11 reactions and 9 genes.
The model file names no subsystems; reactions are grouped by the subsystem or pathway that their identifiers have in BiGG, VMH, KEGG or MetaCyc, so a group may be only a fragment of its pathway.

1. Cardiolipin synthase (n-C16:0)
   2 Phosphatidylglycerol (dihexadecanoyl, n-C16:0) ⇌ Cardiolipin (tetrahexadecanoyl, n-C16:0) + Glycerol  (cytosol)
   Genes: CLOINNGCF_027695885_13195

2. CLS
   CDP-1,2-dihexadecanoylglycerol + Phosphatidylglycerol (dihexadecanoyl, n-C16:0) ⇌ Cardiolipin (tetrahexadecanoyl, n-C16:0) + CMP + H+  (cytosol)

3. Diacylglycerol kinase (n-C16:0), EC 2.7.1.107
   1,2-Diacyl-sn-glycerol (dihexadecanoyl, n-C16:0) + ATP → ADP + H+ + 1,2-dihexadecanoyl-sn-glycerol 3-phosphate  (cytosol)
   Genes: CLOINNGCF_027695885_06695

4. CDP-diacylglycerol synthetase (n-C16:0), EC 2.7.7.41
   CTP + H+ + 1,2-dihexadecanoyl-sn-glycerol 3-phosphate → CDP-1,2-dihexadecanoylglycerol + Diphosphate  (cytosol)
   Genes: CLOINNGCF_027695885_03240 or CLOINNGCF_027695885_14150

5. Phosphatidylglycerol synthase (n-C16:0), EC 2.7.8.5
   CDP-1,2-dihexadecanoylglycerol + Glycerol 3-phosphate → CMP + H+ + Phosphatidylglycerophosphate (dihexadecanoyl, n-C16:0)  (cytosol)
   Genes: CLOINNGCF_027695885_06130

6. Glycerol 3 phosphate dehydrogenase  NAD, EC 1.1.1.8, 1.1.1.94
   Dihydroxyacetone phosphate + H+ + Nicotinamide adenine dinucleotide - reduced ⇌ Glycerol 3-phosphate + Nicotinamide adenine dinucleotide  (cytosol)
   Genes: CLOINNGCF_027695885_00900 or CLOINNGCF_027695885_06845 or CLOINNGCF_027695885_17110

7. Phosphatidylglycerol phosphate phosphatase (periplasm, n-C16:0), EC 3.1.3.27
   H2O + Phosphatidylglycerophosphate (dihexadecanoyl, n-C16:0) → Phosphatidylglycerol (dihexadecanoyl, n-C16:0) + Phosphate  (periplasm)

8. Cardiolipin synthase (periplasmic, n-C16:0)
   2 Phosphatidylglycerol (dihexadecanoyl, n-C16:0) ⇌ Cardiolipin (tetrahexadecanoyl, n-C16:0) + Glycerol  (periplasm)

9. Cardiolipin hydrolase (periplasm, n-C16:0)
   Cardiolipin (tetrahexadecanoyl, n-C16:0) + H2O → H+ + 1,2-dihexadecanoyl-sn-glycerol 3-phosphate + Phosphatidylglycerol (dihexadecanoyl, n-C16:0)  (periplasm)

10. Phosphatidate phosphatase (periplasmic, n-C16:0), EC 3.1.3.4
   H2O + 1,2-dihexadecanoyl-sn-glycerol 3-phosphate → 1,2-Diacyl-sn-glycerol (dihexadecanoyl, n-C16:0) + Phosphate  (periplasm)

11. Sulfite reductase
   5 H+ + 3 Nicotinamide adenine dinucleotide - reduced + Sulfite → 3 H2O + Hydrogen sulfide + 3 Nicotinamide adenine dinucleotide  (cytosol)
   Genes: CLOINNGCF_027695885_10835

Genes: CLOINNGCF_027695885_13195, CLOINNGCF_027695885_06695, CLOINNGCF_027695885_03240, CLOINNGCF_027695885_14150, CLOINNGCF_027695885_00900, CLOINNGCF_027695885_06845, CLOINNGCF_027695885_17110, CLOINNGCF_027695885_06130, CLOINNGCF_027695885_10835